AGORA2 Escherichia coli 96 154: Peptide metabolism
Organism: Escherichia coli 96 154
18 reactions and 10 genes.

- L-alanyl-L-aspartate + Water <-> L-alanine + L-aspartate in the cytosol. Hydrolysis of L-alanyl-L-aspartate (EC 3.4.11.23), encoded by (EC96154_RS06770 or WP_001018194.1) or EC96154_RS08130 or EC96154_RS17700 or EC96154_RS02720 or EC96154_RS06300 or EC96154_RS03450 or (EC96154_RS17060 or WP_000133582.1) or (EC96154_RS07950 or EC96154_RS03450).
- L-alanyl-L-glutamine + Water <-> L-alanine + L-glutamine in the cytosol. Hydrolysis of L-alanyl-L-glutamine (EC 3.4.11.23), encoded by (WP_001018194.1 or EC96154_RS06770) or EC96154_RS08130 or EC96154_RS17700 or EC96154_RS02720 or EC96154_RS06300 or EC96154_RS03450 or (WP_000133582.1 or EC96154_RS17060) or (EC96154_RS07950 or EC96154_RS03450).
- L-alanyl-L-glutamate + Water <-> L-alanine + L-glutamate in the cytosol. Hydrolysis of L-alanyl-L-glutamate (EC 3.4.11.23), encoded by (EC96154_RS06770 or WP_001018194.1) or EC96154_RS08130 or EC96154_RS17700 or EC96154_RS02720 or EC96154_RS06300 or EC96154_RS03450 or (WP_000133582.1 or EC96154_RS17060) or (EC96154_RS07950 or EC96154_RS03450).
- L-alanylglycine + Water <-> L-alanine + Glycine in the cytosol. Hydrolysis of L-alanylglycine (EC 3.4.11.23), encoded by (EC96154_RS06770 or WP_001018194.1) or EC96154_RS08130 or EC96154_RS17700 or EC96154_RS02720 or EC96154_RS06300 or EC96154_RS03450 or (WP_000133582.1 or EC96154_RS17060) or (EC96154_RS07950 or EC96154_RS03450).
- L-alanyl-L-histidine + Water <-> L-alanine + L-histidine in the cytosol. Hydrolysis of L-alanyl-L-histidine (EC 3.4.11.23), encoded by (EC96154_RS06770 or WP_001018194.1) or EC96154_RS08130 or EC96154_RS17700 or EC96154_RS02720 or EC96154_RS06300 or EC96154_RS03450 or (WP_000133582.1 or EC96154_RS17060) or (EC96154_RS07950 or EC96154_RS03450).
- L-alanyl-L-leucine + Water <-> L-alanine + L-leucine in the cytosol. Hydrolysis of L-alanyl-L-leucine (EC 3.4.11.23), encoded by (EC96154_RS06770 or WP_001018194.1) or EC96154_RS08130 or EC96154_RS17700 or EC96154_RS02720 or EC96154_RS06300 or EC96154_RS03450 or (EC96154_RS17060 or WP_000133582.1) or (EC96154_RS03450 or EC96154_RS07950).
- L-alanyl-L-threonine + Water <-> L-alanine + L-threonine in the cytosol. Hydrolysis of L-alanyl-L-threonine (EC 3.4.11.23), encoded by (WP_001018194.1 or EC96154_RS06770) or EC96154_RS08130 or EC96154_RS17700 or EC96154_RS02720 or EC96154_RS06300 or EC96154_RS03450 or (WP_000133582.1 or EC96154_RS17060) or (EC96154_RS03450 or EC96154_RS07950).
- Water + L-methionyl-L-alanine <-> L-alanine + L-methionine in the cytosol. Hydrolysis of L-methionyl-L-alanine (EC 3.4.11.23), encoded by (WP_001018194.1 or EC96154_RS06770) or EC96154_RS08130 or EC96154_RS17700 or EC96154_RS02720 or EC96154_RS06300 or EC96154_RS03450 or (EC96154_RS17060 or WP_000133582.1) or (EC96154_RS07950 or EC96154_RS03450).
- Glycyl-L-methionine + Water <-> Glycine + L-methionine in the cytosol. Hydrolysis of Glycyl-L-methionine (EC 3.4.11.23), encoded by (WP_001018194.1 or EC96154_RS06770) or EC96154_RS08130 or EC96154_RS17700 or EC96154_RS02720 or EC96154_RS06300 or EC96154_RS03450 or (EC96154_RS17060 or WP_000133582.1) or (EC96154_RS07950 or EC96154_RS03450).
- Glycyl-L-asparagine + Water <-> L-asparagine + Glycine in the cytosol. Hydrolysis of Glycyl-L-asparagine (EC 3.4.11.23), encoded by (WP_001018194.1 or EC96154_RS06770) or EC96154_RS08130 or EC96154_RS17700 or EC96154_RS02720 or EC96154_RS06300 or EC96154_RS03450 or (EC96154_RS17060 or WP_000133582.1) or (EC96154_RS07950 or EC96154_RS03450).
- Glycyl-L-aspartate + Water <-> L-aspartate + Glycine in the cytosol. Hydrolysis of Glycyl-L-aspartate (EC 3.4.11.23), encoded by (WP_001018194.1 or EC96154_RS06770) or EC96154_RS08130 or EC96154_RS17700 or EC96154_RS02720 or EC96154_RS06300 or EC96154_RS03450 or (WP_000133582.1 or EC96154_RS17060) or (EC96154_RS03450 or EC96154_RS07950).
- Glycyl-L-glutamine + Water <-> L-glutamine + Glycine in the cytosol. Hydrolysis of Glycyl-L-glutamine (EC 3.4.11.23), encoded by (EC96154_RS06770 or WP_001018194.1) or EC96154_RS08130 or EC96154_RS17700 or EC96154_RS02720 or EC96154_RS06300 or EC96154_RS03450 or (EC96154_RS17060 or WP_000133582.1) or (EC96154_RS07950 or EC96154_RS03450).
- Glycyl-L-glutamate + Water <-> L-glutamate + Glycine in the cytosol. Hydrolysis of Glycyl-L-glutamate (EC 3.4.11.23), encoded by (WP_001018194.1 or EC96154_RS06770) or EC96154_RS08130 or EC96154_RS17700 or EC96154_RS02720 or EC96154_RS06300 or EC96154_RS03450 or (EC96154_RS17060 or WP_000133582.1) or (EC96154_RS03450 or EC96154_RS07950).
- Glycylleucine + Water <-> Glycine + L-leucine in the cytosol. Hydrolysis of Glycylleucine (EC 3.4.11.2), encoded by (WP_001018194.1 or EC96154_RS06770) or EC96154_RS08130 or EC96154_RS17700 or EC96154_RS02720 or EC96154_RS06300 or EC96154_RS03450 or (EC96154_RS17060 or WP_000133582.1) or (EC96154_RS07950 or EC96154_RS03450).
- Glycylphenylalanine + Water <-> Glycine + L-phenylalanine in the cytosol. Hydrolysis of Glycylphenylalanine (EC 3.4.11.2), encoded by (WP_001018194.1 or EC96154_RS06770) or EC96154_RS08130 or EC96154_RS17700 or EC96154_RS02720 or EC96154_RS06300 or EC96154_RS03450 or (WP_000133582.1 or EC96154_RS17060) or (EC96154_RS03450 or EC96154_RS07950).
- Glycylproline + Water <-> Glycine + L-proline in the cytosol. Hydrolysis of Prolylglycine (EC 3.4.13.18), encoded by (WP_001018194.1 or EC96154_RS06770) or EC96154_RS08130 or EC96154_RS17700 or EC96154_RS02720 or EC96154_RS06300 or EC96154_RS03450 or (EC96154_RS17060 or WP_000133582.1) or (EC96154_RS07950 or EC96154_RS03450).
- Glycyl-L-tyrosine + Water <-> Glycine + L-tyrosine in the cytosol. Hydrolysis of Glycyl-L-tyrosine (EC 3.4.11.23), encoded by (EC96154_RS06770 or WP_001018194.1) or EC96154_RS08130 or EC96154_RS17700 or EC96154_RS02720 or EC96154_RS06300 or EC96154_RS03450 or (EC96154_RS17060 or WP_000133582.1) or (EC96154_RS03450 or EC96154_RS07950).
- Gly-Cys + Water -> L-cysteine + Glycine in the cytosol. Gly-Cys aminopeptidase, encoded by (WP_001018194.1 or EC96154_RS06770) or EC96154_RS08130 or EC96154_RS17700 or EC96154_RS02720 or EC96154_RS06300 or EC96154_RS03450 or (EC96154_RS17060 or WP_000133582.1) or (EC96154_RS07950 or EC96154_RS03450).

Genes: EC96154_RS06770, WP_001018194.1, EC96154_RS08130, EC96154_RS17700, EC96154_RS02720, EC96154_RS06300, EC96154_RS03450, EC96154_RS17060, WP_000133582.1, EC96154_RS07950